Steroid biosynthesis - Burkholderia mallei 2000031063
KEGG pathway bmai00100
Organism: Burkholderia mallei 2000031063 (Prokaryotes > Bacteria > Betaproteobacteria > Burkholderia)
Derived from the reference map by orthology, which does not show that the pathway is active here.
Class: Metabolism > Lipid metabolism

## Reactions
* trans,trans-Farnesyl diphosphate => Presqualene diphosphate. 2 trans,trans-Farnesyl diphosphate <=> Diphosphate + Presqualene diphosphate (R00702, EC 2.5.1.21). Catalysed by farnesyl-diphosphate farnesyltransferase: DM57_06815.
* Presqualene diphosphate => Squalene. Presqualene diphosphate + NADPH + H+ <=> Diphosphate + Squalene + NADP+ (R02872, EC 2.5.1.21). Catalysed by farnesyl-diphosphate farnesyltransferase: DM57_06815.
